Lactobacillus sakei strain RI-493 (Tjmoutinho/Lactobacillus): Galactose metabolism
Organism: Latilactobacillus sakei
12 reactions and 9 genes.
The model file names no subsystems; reactions are grouped by the subsystem or pathway that their identifiers have in BiGG, VMH, KEGG or MetaCyc, so a group may be only a fragment of its pathway.

- UDP-glucose <-> UDP-galactose in the cytosol. UDPglucose 4-epimerase (EC 5.1.3.2), encoded by 1599__SBML_DOTASBML_DOT__peg_._384 or 1599__SBML_DOTASBML_DOT__peg_._660.
- UTP + D-Galactose 1-phosphate <-> PPi + UDP-galactose in the cytosol. UTP:alpha-D-galactose-1-phosphate uridylyltransferase (EC 2.7.7.10), encoded by 1599__SBML_DOTASBML_DOT__peg_._383.
- 6-Phospho-D-galactose <-> D-Tagatose 6-phosphate in the cytosol. D-Galactose 6-phosphate ketol-isomerase (EC 5.3.1.26), encoded by 1599__SBML_DOTASBML_DOT__peg_._1326.
- UTP + D-Tagatose 6-phosphate <-> UDP + H+ + D-Tagatose 1,6-biphosphate in the cytosol. UTP:D-Tagatose 6-phosphate 1-phosphotransferase (EC 2.7.1.11), encoded by 1599__SBML_DOTASBML_DOT__peg_._1276.
- CTP + D-Tagatose 6-phosphate <-> H+ + CDP + D-Tagatose 1,6-biphosphate in the cytosol. CTP:D-Tagatose 6-phosphate 1-phosphotransferase (EC 2.7.1.11), encoded by 1599__SBML_DOTASBML_DOT__peg_._1276.
- ATP + D-Tagatose 6-phosphate <-> ADP + H+ + D-Tagatose 1,6-biphosphate in the cytosol. ATP:D-tagatose-6-phosphate 1-phosphotransferase (EC 2.7.1.11, 2.7.1.144, 2.7.1.56), encoded by 1599__SBML_DOTASBML_DOT__peg_._1582 or 1599__SBML_DOTASBML_DOT__peg_._1567 or 1599__SBML_DOTASBML_DOT__peg_._1276 or 1599__SBML_DOTASBML_DOT__peg_._385.
- ITP + D-Tagatose 6-phosphate <-> H+ + IDP + D-Tagatose 1,6-biphosphate in the cytosol. ITP:D-Tagatose 6-phosphate 1-phosphotransferase (EC 2.7.1.11), encoded by 1599__SBML_DOTASBML_DOT__peg_._1276.
- H2O + Stachyose -> Galactose + Melitose in the cytosol. a-galactosidase (stachyose) (EC 3.2.1.22), encoded by 1599__SBML_DOTASBML_DOT__peg_._1265.
- H2O + Melibiose <-> D-Glucose + Galactose in the cytosol. melibiose galactohydrolase (EC 3.2.1.22), encoded by 1599__SBML_DOTASBML_DOT__peg_._1265.
- ATP + Galactose <-> ADP + H+ + D-Galactose 1-phosphate in the cytosol. ATP:D-galactose 1-phosphotransferase (EC 2.7.1.6), encoded by 1599__SBML_DOTASBML_DOT__peg_._385.
- H2O + Melitose -> Sucrose + Galactose in the cytosol. Raffinose galactohydrolase (EC 3.2.1.22), encoded by 1599__SBML_DOTASBML_DOT__peg_._1265.
- H2O + Manninotriose -> Galactose + Melibiose in the cytosol. rxn03838 (EC 3.2.1.22), encoded by 1599__SBML_DOTASBML_DOT__peg_._1265.

Genes: 1599__SBML_DOTASBML_DOT__peg_._1276, 1599__SBML_DOTASBML_DOT__peg_._1582, 1599__SBML_DOTASBML_DOT__peg_._1567, 1599__SBML_DOTASBML_DOT__peg_._385, 1599__SBML_DOTASBML_DOT__peg_._384, 1599__SBML_DOTASBML_DOT__peg_._660, 1599__SBML_DOTASBML_DOT__peg_._1326, 1599__SBML_DOTASBML_DOT__peg_._1265, 1599__SBML_DOTASBML_DOT__peg_._383